Taurine and hypotaurine metabolism in Escherichia coli KTE177
Subsystem of AGORA2 Escherichia coli KTE177, a genome-scale metabolic model of Escherichia coli KTE177, version 2.01. It holds 3 reactions and 7 genes.

1. 3-Sulfoalanine Carboxy-Lyase (LCYSTCBOXL), EC 4.1.1.15, 4.1.1.29
   L-cysteate(1-) + proton → Carbon dioxide + Taurine  (cytosol)
   Genes: WP_001295380.1 or WP_000978649.1

2. L-arginine:taurine amidinotransferase (TAUAT)
   L-arginine + Taurine ⇌ Ornithine + Taurocyamine  (cytosol)
   Genes: WKU_RS23380 or WKU_RS19200 or WKU_RS11090 or WKU_RS03185

3. Hypotaurine:NAD+ Oxidoreductase (r0381)
   Water + Hypotaurine + Nicotinamide adenine dinucleotide ⇌ proton + Nicotinamide adenine dinucleotide - reduced + Taurine  (cytosol)
   Genes: WP_000160811.1

Genes: WP_001295380.1, WP_000978649.1, WKU_RS23380, WKU_RS19200, WKU_RS11090, WKU_RS03185, WP_000160811.1